Nucleotide metabolism - Permianibacter aggregans
KEGG pathway pagr01232
Organism: Permianibacter aggregans (Prokaryotes > Bacteria > other Gammaproteobacteria > Permianibacter)
The steps and any description are KEGG's general ones. This genome's genes are matched to them by orthology.
Class: Pathway map

[Deoxyribonucleotide biosynthesis, ADP/GDP/CDP/UDP => dATP/dGTP/dCTP/dUTP (module M00053, complete in this genome)]
(1) ADP => dADP. dADP + Thioredoxin disulfide + H2O <=> Thioredoxin + ADP (R02017, EC 1.17.4.1). Catalysed by ribonucleoside-diphosphate reductase alpha chain: E2H98_15725; ribonucleoside-diphosphate reductase beta chain: E2H98_15715.
(2) dADP <=> dATP. ATP + dADP <=> ADP + dATP (R01137, EC 2.7.4.6). Catalysed by nucleoside-diphosphate kinase: E2H98_16035.
(3) New starting compound: GDP => dGDP. dGDP + Thioredoxin disulfide + H2O <=> GDP + Thioredoxin (R02019, EC 1.17.4.1). Catalysed by ribonucleoside-diphosphate reductase alpha chain: E2H98_15725; ribonucleoside-diphosphate reductase beta chain: E2H98_15715.
(4) dGDP <=> dGTP. ATP + dGDP <=> ADP + dGTP (R01857, EC 2.7.4.6). Catalysed by nucleoside-diphosphate kinase: E2H98_16035.
(5) New starting compound: CDP => dCDP. dCDP + Thioredoxin disulfide + H2O <=> Thioredoxin + CDP (R02024, EC 1.17.4.1). Catalysed by ribonucleoside-diphosphate reductase alpha chain: E2H98_15725; ribonucleoside-diphosphate reductase beta chain: E2H98_15715.
(6) dCDP <=> dCTP. ATP + dCDP <=> ADP + dCTP (R02326, EC 2.7.4.6). Catalysed by nucleoside-diphosphate kinase: E2H98_16035.
(7) New starting compound: UDP <=> dUDP. dUDP + Thioredoxin disulfide + H2O <=> Thioredoxin + UDP (R02018, EC 1.17.4.1). Catalysed by ribonucleoside-diphosphate reductase alpha chain: E2H98_15725; ribonucleoside-diphosphate reductase beta chain: E2H98_15715.
(8) dUDP <=> dUTP. ATP + dUDP <=> ADP + dUTP (R02331, EC 2.7.4.6). Catalysed by nucleoside-diphosphate kinase: E2H98_16035.

[Pyrimidine deoxyribonucleotide biosynthesis, UDP => dTTP (module M00938, complete in this genome)]
(1) UDP <=> dUDP. Reaction R02018 (E2H98_15725, E2H98_15715), as in step 7 of module M00053.
(2) dUDP <=> dUTP. Reaction R02331 (E2H98_16035), as in step 8 of module M00053.
(3) dUTP => dUMP. dUTP + H2O <=> dUMP + Diphosphate (R02100, EC 3.6.1.23). Catalysed by dUTP diphosphatase: E2H98_12390.
(4) dUMP => dTMP. dUMP + 5,10-Methylenetetrahydrofolate <=> Dihydrofolate + dTMP (R02101, EC 2.1.1.45). Catalysed by thymidylate synthase: thyA (E2H98_12620).
(5) dTMP => dTDP. ATP + dTMP <=> ADP + dTDP (R02094, EC 2.7.4.9). Catalysed by dTMP kinase: E2H98_18065.
(6) dTDP <=> dTTP. ATP + dTDP <=> ADP + dTTP (R02093, EC 2.7.4.6). Catalysed by nucleoside-diphosphate kinase: E2H98_16035.

[Guanine ribonucleotide biosynthesis, IMP => GDP,GTP (module M00050, complete in this genome)]
(1) IMP => Xanthosine 5'-phosphate. IMP + NAD+ + H2O <=> Xanthosine 5'-phosphate + NADH + H+ (R01130, EC 1.1.1.205). Catalysed by IMP dehydrogenase: guaB (E2H98_16095).
(2) Xanthosine 5'-phosphate => GMP. ATP + Xanthosine 5'-phosphate + Ammonia <=> AMP + Diphosphate + GMP (R01230, EC 6.3.5.2). Catalysed by GMP synthase (glutamine-hydrolysing): guaA (E2H98_16100). Alternatively: ATP + Xanthosine 5'-phosphate + L-Glutamine + H2O <=> AMP + Diphosphate + GMP + L-Glutamate (R01231, EC 6.3.5.2). Catalysed by GMP synthase (glutamine-hydrolysing): guaA.
(3) GMP <=> GDP. ATP + GMP <=> ADP + GDP (R00332, EC 2.7.4.8). Catalysed by guanylate kinase: E2H98_06840.
(4) GDP <=> GTP. ATP + GDP <=> ADP + GTP (R00330, EC 2.7.4.6). Catalysed by nucleoside-diphosphate kinase: E2H98_16035.

[Pyrimidine ribonucleotide biosynthesis, UMP => UDP/UTP,CDP/CTP (module M00052, complete in this genome)]
(1) UMP <=> UDP. ATP + UMP <=> ADP + UDP (R00158, EC 2.7.4.22). Catalysed by uridylate kinase: pyrH (E2H98_03305).
(2) UDP <=> UTP. ATP + UDP <=> ADP + UTP (R00156, EC 2.7.4.6). Catalysed by nucleoside-diphosphate kinase: E2H98_16035.
(3) UTP => CTP. ATP + UTP + Ammonia <=> ADP + Orthophosphate + CTP (R00571, EC 6.3.4.2). Catalysed by CTP synthase: E2H98_03750. Alternatively: ATP + UTP + L-Glutamine + H2O <=> ADP + Orthophosphate + CTP + L-Glutamate (R00573, EC 6.3.4.2). Catalysed by CTP synthase: E2H98_03750.
(4) CTP <=> CDP. ATP + CDP <=> ADP + CTP (R00570, EC 2.7.4.6). Catalysed by nucleoside-diphosphate kinase: E2H98_16035.

[Adenine ribonucleotide biosynthesis, IMP => ADP,ATP (module M00049, complete in this genome)]
(1) IMP => N6-(1,2-Dicarboxyethyl)-AMP. GTP + IMP + L-Aspartate <=> GDP + Orthophosphate + N6-(1,2-Dicarboxyethyl)-AMP (R01135, EC 6.3.4.4). Catalysed by adenylosuccinate synthase: E2H98_12970.
(2) N6-(1,2-Dicarboxyethyl)-AMP => AMP. N6-(1,2-Dicarboxyethyl)-AMP <=> Fumarate + AMP (R01083, EC 4.3.2.2). Catalysed by adenylosuccinate lyase: purB (E2H98_00620).
(3) AMP <=> ADP. ATP + AMP <=> 2 ADP (R00127, EC 2.7.4.3). Catalysed by adenylate kinase: E2H98_18650.
(4) ADP <=> ATP. ATP + NDP <=> ADP + Nucleoside triphosphate (R00331, EC 2.7.4.6). Catalysed by nucleoside-diphosphate kinase: E2H98_16035.

[Adenine ribonucleotide degradation, AMP => Urate (module M00958, partly present)]
(1) AMP => IMP. Reaction R00181. No gene is listed for this step.
(2) IMP => Inosine. IMP + H2O <=> Inosine + Orthophosphate (R01126, EC 3.1.3.5, 3.1.3.-). Catalysed by 5'-nucleotidase: E2H98_09560; 5'/3'-nucleotidase: surE (E2H98_03710); GMP/IMP 5'-nucleotidase: E2H98_07810.
(3) From the substrate of step 1: AMP => Adenosine. AMP + H2O <=> Adenosine + Orthophosphate (R00183, EC 3.1.3.5). Catalysed by 5'-nucleotidase: E2H98_09560; 5'/3'-nucleotidase: surE.
(4) Adenosine => Inosine. Adenosine + H2O <=> Inosine + Ammonia (R01560, EC 3.5.4.4). Catalysed by purine-nucleoside/S-methyl-5'-thioadenosine phosphorylase / adenosine deaminase: pgeF (E2H98_17415).
(5) Inosine <=> Hypoxanthine. Inosine + Orthophosphate <=> Hypoxanthine + alpha-D-Ribose 1-phosphate (R01863, EC 2.4.2.1). Catalysed by purine-nucleoside/S-methyl-5'-thioadenosine phosphorylase / adenosine deaminase: pgeF.
(6) Hypoxanthine => Xanthine. Reaction R01768 or R01769. No gene is listed for this step.
(7) Xanthine => Urate. Reaction R02103 or R02107. No gene is listed for this step.

[Guanine ribonucleotide degradation, GMP => Urate (module M00959, partly present)]
(1) GMP => Guanosine. GMP + H2O <=> Guanosine + Orthophosphate (R01227, EC 3.1.3.5, 3.1.3.-). Catalysed by 5'-nucleotidase: E2H98_09560; 5'/3'-nucleotidase: surE; GMP/IMP 5'-nucleotidase: E2H98_07810.
(2) Guanosine <=> Guanine. Guanosine + Orthophosphate <=> Guanine + alpha-D-Ribose 1-phosphate (R02147, EC 2.4.2.1). Catalysed by purine-nucleoside/S-methyl-5'-thioadenosine phosphorylase / adenosine deaminase: pgeF.
(3) Guanine => Xanthine. Reaction R01676. No gene is listed for this step.
(4) Xanthine => Urate. Reaction R02103 or R02107. No gene is listed for this step.

[Further reactions]
* AMP => Adenine. AMP + H2O <=> Adenine + D-Ribose 5-phosphate (R00182, EC 3.2.2.4). Catalysed by pyrimidine/purine-5'-nucleotide nucleosidase: E2H98_11960.
* Hypoxanthine => IMP. IMP + Diphosphate <=> Hypoxanthine + 5-Phospho-alpha-D-ribose 1-diphosphate (R01132, EC 2.4.2.8). Catalysed by hypoxanthine phosphoribosyltransferase: E2H98_13715.
* dGTP => Deoxyguanosine. dGTP + H2O <=> Deoxyguanosine + Triphosphate (R01856, EC 3.1.5.1). Catalysed by dGTPase: E2H98_12115.
* dGMP => Deoxyguanosine. dGMP + H2O <=> Deoxyguanosine + Orthophosphate (R01968, EC 3.1.3.5, 3.1.3.89). Catalysed by 5'-nucleotidase: E2H98_09560; 5'/3'-nucleotidase: surE; 5'-deoxynucleotidase: E2H98_07005.
* Guanine => GMP. GMP + Diphosphate <=> Guanine + 5-Phospho-alpha-D-ribose 1-diphosphate (R01229, EC 2.4.2.8). Catalysed by hypoxanthine phosphoribosyltransferase: E2H98_13715.
* dGMP <=> dGDP. ATP + dGMP <=> ADP + dGDP (R02090, EC 2.7.4.8). Catalysed by guanylate kinase: E2H98_06840.
* CMP => Cytosine. CMP + H2O <=> Cytosine + D-Ribose 5-phosphate (R00510, EC 3.2.2.10). Catalysed by pyrimidine/purine-5'-nucleotide nucleosidase: E2H98_11960.
* UMP => Uridine. UMP + H2O <=> Uridine + Orthophosphate (R00963, EC 3.1.3.5). Catalysed by 5'-nucleotidase: E2H98_09560; 5'/3'-nucleotidase: surE.
* UMP => Uracil. UMP + H2O <=> Uracil + D-Ribose 5-phosphate (R12955, EC 3.2.2.10). Catalysed by pyrimidine/purine-5'-nucleotide nucleosidase: E2H98_11960.
* CMP => Cytidine. CMP + H2O <=> Cytidine + Orthophosphate (R00511, EC 3.1.3.5). Catalysed by 5'-nucleotidase: E2H98_09560; 5'/3'-nucleotidase: surE.
* CMP <=> CDP. ATP + CMP <=> ADP + CDP (R00512, EC 2.7.4.25). Catalysed by CMP/dCMP kinase: E2H98_17220.
* dUMP => dUDP. ATP + dUMP <=> ADP + dUDP (R02098, EC 2.7.4.9). Catalysed by dTMP kinase: E2H98_18065.
* dUMP => Deoxyuridine. dUMP + H2O <=> Deoxyuridine + Orthophosphate (R02102, EC 3.1.3.5, 3.1.3.89). Catalysed by 5'-nucleotidase: E2H98_09560; 5'/3'-nucleotidase: surE; 5'-deoxynucleotidase: E2H98_07005.
* dCMP => Deoxycytidine. dCMP + H2O <=> Deoxycytidine + Orthophosphate (R01664, EC 3.1.3.5, 3.1.3.89). Catalysed by 5'-nucleotidase: E2H98_09560; 5'/3'-nucleotidase: surE; 5'-deoxynucleotidase: E2H98_07005.
* dCMP <=> dCDP. ATP + dCMP <=> ADP + dCDP (R01665, EC 2.7.4.25). Catalysed by CMP/dCMP kinase: E2H98_17220.
* dCTP => dUTP. dCTP + H2O <=> dUTP + Ammonia (R02325, EC 3.5.4.13). Catalysed by dCTP deaminase: E2H98_03440.
* dTMP => Thymidine. dTMP + H2O <=> Thymidine + Orthophosphate (R01569, EC 3.1.3.5, 3.1.3.89). Catalysed by 5'-nucleotidase: E2H98_09560; 5'/3'-nucleotidase: surE; 5'-deoxynucleotidase: E2H98_07005.
* dTMP => Thymine. dTMP + H2O <=> Thymine + 2-Deoxy-D-ribose 1-phosphate (R12956, EC 3.2.2.10). Catalysed by pyrimidine/purine-5'-nucleotide nucleosidase: E2H98_11960.
* Thymidine <=> Thymine. Thymidine + Orthophosphate <=> Thymine + 2-Deoxy-D-ribose 1-phosphate (R01570, EC 2.4.2.4). Catalysed by thymidine phosphorylase: E2H98_00225.
* dTTP => dTMP. dTTP + H2O <=> dTMP + Diphosphate (R11323, EC 3.6.1.9, 3.6.1.-). Catalysed by nucleoside triphosphate diphosphatase: mazG (E2H98_03765); nucleoside triphosphate pyrophosphatase: E2H98_13675.
* Adenosine <=> Adenine. Adenosine + Orthophosphate <=> Adenine + alpha-D-Ribose 1-phosphate (R01561, EC 2.4.2.1). Catalysed by purine-nucleoside/S-methyl-5'-thioadenosine phosphorylase / adenosine deaminase: pgeF.
* Xanthine => Xanthosine 5'-phosphate. Xanthosine 5'-phosphate + Diphosphate <=> Xanthine + 5-Phospho-alpha-D-ribose 1-diphosphate (R02142, EC 2.4.2.8). Catalysed by hypoxanthine phosphoribosyltransferase: E2H98_13715.
* Xanthosine 5'-phosphate => Xanthosine. Xanthosine 5'-phosphate + H2O <=> Xanthosine + Orthophosphate (R02719, EC 3.1.3.5). Catalysed by 5'-nucleotidase: E2H98_09560; 5'/3'-nucleotidase: surE.
* ATP => AMP. ATP + H2O <=> AMP + Diphosphate (R00087, EC 3.6.1.9). Catalysed by nucleoside triphosphate diphosphatase: mazG.
* ATP => dATP. ATP + Formate <=> dATP + CO2 + H2O (R11634, EC 1.1.98.6). Catalysed by ribonucleoside-triphosphate reductase (formate): E2H98_15210.
* GTP => GMP. GTP + H2O <=> GMP + Diphosphate (R00426, EC 3.6.1.9). Catalysed by nucleoside triphosphate diphosphatase: mazG.
* GTP => dGTP. GTP + Formate <=> dGTP + CO2 + H2O (R11633, EC 1.1.98.6). Catalysed by ribonucleoside-triphosphate reductase (formate): E2H98_15210.
* UTP => UMP. UTP + H2O <=> UMP + Diphosphate (R00662, EC 3.6.1.9, 3.6.1.-). Catalysed by nucleoside triphosphate diphosphatase: mazG; nucleoside triphosphate pyrophosphatase: E2H98_13675.
* UTP => dUTP. UTP + Formate <=> dUTP + CO2 + H2O (R11635, EC 1.1.98.6). Catalysed by ribonucleoside-triphosphate reductase (formate): E2H98_15210.
* CTP => CMP. CTP + H2O <=> CMP + Diphosphate (R00515, EC 3.6.1.9, 3.6.1.-). Catalysed by nucleoside triphosphate diphosphatase: mazG; nucleoside triphosphate pyrophosphatase: E2H98_13675.
* CTP => dCTP. CTP + Formate <=> dCTP + CO2 + H2O (R11636, EC 1.1.98.6). Catalysed by ribonucleoside-triphosphate reductase (formate): E2H98_15210.
* XTP => Xanthosine 5'-phosphate. XTP + H2O <=> Xanthosine 5'-phosphate + Diphosphate (R02720, EC 3.6.1.66). Catalysed by XTP/dITP diphosphohydrolase: E2H98_08065.
* dIDP <=> dITP. ATP + dIDP <=> ADP + dITP (R03530, EC 2.7.4.6). Catalysed by nucleoside-diphosphate kinase: E2H98_16035.
* dITP => 2'-Deoxyinosine 5'-phosphate. dITP + H2O <=> 2'-Deoxyinosine 5'-phosphate + Diphosphate (R03531, EC 3.6.1.66). Catalysed by XTP/dITP diphosphohydrolase: E2H98_08065.
* 2'-Deoxyinosine 5'-phosphate => Deoxyinosine. 2'-Deoxyinosine 5'-phosphate + H2O <=> Deoxyinosine + Orthophosphate (R12958, EC 3.1.3.5, 3.1.3.89). Catalysed by 5'-nucleotidase: E2H98_09560; 5'/3'-nucleotidase: surE; 5'-deoxynucleotidase: E2H98_07005.
* IDP <=> ITP. ATP + IDP <=> ADP + ITP (R00722, EC 2.7.4.6). Catalysed by nucleoside-diphosphate kinase: E2H98_16035.
* dAMP <=> dADP. ATP + dAMP <=> ADP + dADP (R01547, EC 2.7.4.3). Catalysed by adenylate kinase: E2H98_18650.
* dAMP => Deoxyadenosine. dAMP + H2O <=> Deoxyadenosine + Orthophosphate (R02088, EC 3.1.3.5, 3.1.3.89). Catalysed by 5'-nucleotidase: E2H98_09560; 5'/3'-nucleotidase: surE; 5'-deoxynucleotidase: E2H98_07005.

[Modules complete in this genome]
* Adenine ribonucleotide biosynthesis, IMP => ADP,ATP (M00049)
* Guanine ribonucleotide biosynthesis, IMP => GDP,GTP (M00050)
* Pyrimidine ribonucleotide biosynthesis, UMP => UDP/UTP,CDP/CTP (M00052)
* Deoxyribonucleotide biosynthesis, ADP/GDP/CDP/UDP => dATP/dGTP/dCTP/dUTP (M00053)
* Pyrimidine deoxyribonucleotide biosynthesis, UDP => dTTP (M00938)
